One subsystem of Model Exported from COBRA Toolbox (hongzhonglu/yeast_GEM_multi_omics_analysis), a genome-scale metabolic model of Saccharomyces cerevisiae S288C: 30 reactions and 6 genes.

1. (1->3)-beta-D-glucan transport
   (1->3)-beta-D-glucan (s_0001) ⇌ (1->3)-beta-D-glucan (s_0002)  (cytoplasm)

2. ATP transport, cytoplasm-cell envelope
   ATP (s_0434) ⇌ ATP (s_2856)  (cytoplasm)

3. ADP transport, cytoplasm-cell envelope
   ADP (s_0394) ⇌ ADP (s_3324)  (cytoplasm)

4. H+ transport, cytoplasm-cell envelope
   H+ (s_0794) ⇌ H+ (s_0793)  (cytoplasm)

5. H2O transport, cytoplasm-cell envelope
   H2O (s_0803) ⇌ H2O (s_3449)  (cytoplasm)
   Genes: AQY2 or YLL053C or AQY1

6. phosphate transport, cytoplasm-cell envelope
   phosphate (s_1322) ⇌ phosphate (s_3536)  (cytoplasm)
   Genes: PHO87 or PHO90 or PHO84

7. palmitate transport, cell envelope-cytoplasm
   palmitate (s_3463) ⇌ palmitate (s_1286)  (cytoplasm)

8. palmitoleate transport, cell envelope-cytoplasm
   palmitoleate (s_3451) ⇌ palmitoleate (s_1293)  (cytoplasm)

9. stearate transport, cell envelope-cytoplasm
   stearate (s_3464) ⇌ stearate (s_1449)  (cytoplasm)

10. oleate transport, cell envelope-cytoplasm
   oleate (s_3459) ⇌ oleate (s_1260)  (cytoplasm)

11. icosanoyl-CoA transport, cell envelope-cytoplasm
   icosanoyl-CoA (s_2861) ⇌ icosanoyl-CoA (s_2878)  (cytoplasm)

12. docosanoyl-CoA transport, cell envelope-cytoplasm
   docosanoyl-CoA (s_2863) ⇌ docosanoyl-CoA (s_2880)  (cytoplasm)

13. tetracosanoyl-CoA transport, cell envelope-cytoplasm
   tetracosanoyl-CoA (s_2865) ⇌ tetracosanoyl-CoA (s_1479)  (cytoplasm)

14. hexacosanoyl-CoA transport, cell envelope-cytoplasm
   hexacosanoyl-CoA (s_2867) ⇌ hexacosanoyl-CoA (s_0816)  (cytoplasm)

15. 1-phosphatidyl-1D-myo-inositol 4,5-bisphosphate (1-16:0, 2-16:1) transport, cell envelope-cytoplasm
   1-phosphatidyl-1D-myo-inositol 4,5-bisphosphate (1-16:0, 2-16:1) (s_3408) ⇌ 1-phosphatidyl-1D-myo-inositol 4,5-bisphosphate (1-16:0, 2-16:1) (s_3496)  (cytoplasm)

16. 1-phosphatidyl-1D-myo-inositol 4,5-bisphosphate (1-16:1, 2-16:1) transport, cell envelope-cytoplasm
   1-phosphatidyl-1D-myo-inositol 4,5-bisphosphate (1-16:1, 2-16:1) (s_3409) ⇌ 1-phosphatidyl-1D-myo-inositol 4,5-bisphosphate (1-16:1, 2-16:1) (s_3499)  (cytoplasm)

17. 1-phosphatidyl-1D-myo-inositol 4,5-bisphosphate (1-18:0, 2-16:1) transport, cell envelope-cytoplasm
   1-phosphatidyl-1D-myo-inositol 4,5-bisphosphate (1-18:0, 2-16:1) (s_3410) ⇌ 1-phosphatidyl-1D-myo-inositol 4,5-bisphosphate (1-18:0, 2-16:1) (s_3501)  (cytoplasm)

18. 1-phosphatidyl-1D-myo-inositol 4,5-bisphosphate (1-18:1, 2-16:1) transport, cell envelope-cytoplasm
   1-phosphatidyl-1D-myo-inositol 4,5-bisphosphate (1-18:1, 2-16:1) (s_3411) ⇌ 1-phosphatidyl-1D-myo-inositol 4,5-bisphosphate (1-18:1, 2-16:1) (s_3503)  (cytoplasm)

19. 1-phosphatidyl-1D-myo-inositol 4,5-bisphosphate (1-16:0, 2-18:1) transport, cell envelope-cytoplasm
   1-phosphatidyl-1D-myo-inositol 4,5-bisphosphate (1-16:0, 2-18:1) (s_3412) ⇌ 1-phosphatidyl-1D-myo-inositol 4,5-bisphosphate (1-16:0, 2-18:1) (s_3505)  (cytoplasm)

20. 1-phosphatidyl-1D-myo-inositol 4,5-bisphosphate (1-16:1, 2-18:1) transport, cell envelope-cytoplasm
   1-phosphatidyl-1D-myo-inositol 4,5-bisphosphate (1-16:1, 2-18:1) (s_3413) ⇌ 1-phosphatidyl-1D-myo-inositol 4,5-bisphosphate (1-16:1, 2-18:1) (s_3507)  (cytoplasm)

21. 1-phosphatidyl-1D-myo-inositol 4,5-bisphosphate (1-18:0, 2-18:1) transport, cell envelope-cytoplasm
   1-phosphatidyl-1D-myo-inositol 4,5-bisphosphate (1-18:0, 2-18:1) (s_3414) ⇌ 1-phosphatidyl-1D-myo-inositol 4,5-bisphosphate (1-18:0, 2-18:1) (s_3509)  (cytoplasm)

22. 1-phosphatidyl-1D-myo-inositol 4,5-bisphosphate (1-18:1, 2-18:1) transport, cell envelope-cytoplasm
   1-phosphatidyl-1D-myo-inositol 4,5-bisphosphate (1-18:1, 2-18:1) (s_3415) ⇌ 1-phosphatidyl-1D-myo-inositol 4,5-bisphosphate (1-18:1, 2-18:1) (s_3511)  (cytoplasm)

23. 1-phosphatidyl-1D-myo-inositol 4-phosphate (1-16:0, 2-16:1) transport, cell envelope-cytoplasm
   1-phosphatidyl-1D-myo-inositol 4-phosphate (1-16:0, 2-16:1) (s_3325) ⇌ 1-phosphatidyl-1D-myo-inositol 4-phosphate (1-16:0, 2-16:1) (s_3576)  (cytoplasm)

24. 1-phosphatidyl-1D-myo-inositol 4-phosphate (1-16:1, 2-16:1) transport, cell envelope-cytoplasm
   1-phosphatidyl-1D-myo-inositol 4-phosphate (1-16:1, 2-16:1) (s_3327) ⇌ 1-phosphatidyl-1D-myo-inositol 4-phosphate (1-16:1, 2-16:1) (s_3577)  (cytoplasm)

25. 1-phosphatidyl-1D-myo-inositol 4-phosphate (1-18:0, 2-16:1) transport, cell envelope-cytoplasm
   1-phosphatidyl-1D-myo-inositol 4-phosphate (1-18:0, 2-16:1) (s_3329) ⇌ 1-phosphatidyl-1D-myo-inositol 4-phosphate (1-18:0, 2-16:1) (s_3578)  (cytoplasm)

26. 1-phosphatidyl-1D-myo-inositol 4-phosphate (1-18:1, 2-16:1) transport, cell envelope-cytoplasm
   1-phosphatidyl-1D-myo-inositol 4-phosphate (1-18:1, 2-16:1) (s_3331) ⇌ 1-phosphatidyl-1D-myo-inositol 4-phosphate (1-18:1, 2-16:1) (s_3579)  (cytoplasm)

27. 1-phosphatidyl-1D-myo-inositol 4-phosphate (1-16:0, 2-18:1) transport, cell envelope-cytoplasm
   1-phosphatidyl-1D-myo-inositol 4-phosphate (1-16:0, 2-18:1) (s_3333) ⇌ 1-phosphatidyl-1D-myo-inositol 4-phosphate (1-16:0, 2-18:1) (s_3580)  (cytoplasm)

28. 1-phosphatidyl-1D-myo-inositol 4-phosphate (1-16:1, 2-18:1) transport, cell envelope-cytoplasm
   1-phosphatidyl-1D-myo-inositol 4-phosphate (1-16:1, 2-18:1) (s_3335) ⇌ 1-phosphatidyl-1D-myo-inositol 4-phosphate (1-16:1, 2-18:1) (s_3581)  (cytoplasm)

29. 1-phosphatidyl-1D-myo-inositol 4-phosphate (1-18:0, 2-18:1) transport, cell envelope-cytoplasm
   1-phosphatidyl-1D-myo-inositol 4-phosphate (1-18:0, 2-18:1) (s_3337) ⇌ 1-phosphatidyl-1D-myo-inositol 4-phosphate (1-18:0, 2-18:1) (s_3582)  (cytoplasm)

30. 1-phosphatidyl-1D-myo-inositol 4-phosphate (1-18:1, 2-18:1) transport, cell envelope-cytoplasm
   1-phosphatidyl-1D-myo-inositol 4-phosphate (1-18:1, 2-18:1) (s_3339) ⇌ 1-phosphatidyl-1D-myo-inositol 4-phosphate (1-18:1, 2-18:1) (s_3583)  (cytoplasm)

Genes: AQY2, YLL053C, AQY1, PHO87, PHO90, PHO84

Subsystem: Transport [c, ce]